Complex alcohol metabolism in Saccharomyces cerevisiae S288C
Subsystem of The Consensus Genome-Scale Metabolic Model of Yeast (hongzhonglu/digital_cell_course), a genome-scale metabolic model of Saccharomyces cerevisiae S288C. It holds 20 reactions and 15 genes.

1. 3-methyl-2-oxobutanoate decarboxylase (r_0062), EC 4.1.1.-, 4.1.1.1, 4.1.1.43, 4.1.1.74
   3-methyl-2-oxobutanoate + H+ → CO2 + isobutyraldehyde  (cytoplasm)
   Genes: PDC6 or PDC1 or PDC5
   Evidence: PMID 12902239

2. aldehyde dehydrogenase (isobutyl alcohol, NAD) (r_0182), EC 1.1.1.-, 1.1.1.1, 1.1.1.284
   H+ + isobutyraldehyde + NADH → isobutanol + NAD  (cytoplasm)
   Genes: ADH5 or SFA1 or ADH1
   Evidence: PMID 12702265

3. alcohol acetyltransferase (isobutyl alcohol) (r_0161), EC 2.3.1.84
   acetyl-CoA + isobutanol → CoA + isobutyl acetate  (cytoplasm)
   Genes: ATF2 or ATF1
   Evidence: PMID 12957907

4. isobutyl acetate-hydrolyzing esterase (r_0657), EC 3.1.-.-
   H2O + isobutyl acetate → acetate + H+ + isobutanol  (cytoplasm)
   Genes: IAH1
   Evidence: PMID 10855721

5. aldehyde dehydrogenase (isobutyl alcohol, NADP) (r_0184), EC 1.1.1.2
   H+ + isobutyraldehyde + NADPH → isobutanol + NADP(+)  (cytoplasm)
   Genes: ADH7 or ADH6
   Evidence: PMID 11742541, 12423374

6. 3-methyl-2-oxopentanoate decarboxylase (r_0064), EC 4.1.1.-, 4.1.1.1, 4.1.1.43, 4.1.1.74
   (S)-3-methyl-2-oxopentanoate + H+ → 2-methylbutanal + CO2  (cytoplasm)
   Genes: THI3 or PDC6 or PDC1 or PDC5
   Evidence: PMID 12902239

7. aldehyde dehydrogenase (2-methylbutanol, NAD) (r_0166), EC 1.1.1.-, 1.1.1.1, 1.1.1.284
   2-methylbutanal + H+ + NADH → 2-methylbutanol + NAD  (cytoplasm)
   Genes: ADH5 or SFA1 or ADH1
   Evidence: PMID 12702265

8. alcohol acetyltransferase (2-methylbutanol) (r_0158), EC 2.3.1.84
   2-methylbutanol + acetyl-CoA → 2-methylbutyl acetate + CoA  (cytoplasm)
   Genes: ATF2 or ATF1
   Evidence: PMID 12957907

9. aldehyde dehydrogenase (2-methylbutanol, NADP) (r_0168), EC 1.1.1.-, 1.1.1.2
   2-methylbutanal + H+ + NADPH → 2-methylbutanol + NADP(+)  (cytoplasm)
   Genes: ADH7 or YPR1 or ADH6
   Evidence: PMID 12210903, 12423374

10. 4-methyl-2-oxopentanoate decarboxylase (r_0072), EC 4.1.1.-
   4-methyl-2-oxopentanoate + H+ → 3-methylbutanal + CO2  (cytoplasm)
   Genes: THI3
   Evidence: PMID 12902239
   Note: MetaNetX ID curated (PR #220)

11. aldehyde dehydrogenase (isoamyl alcohol, NAD) (r_0179), EC 1.1.1.-, 1.1.1.1, 1.1.1.284
   3-methylbutanal + H+ + NADH → isoamylol + NAD  (cytoplasm)
   Genes: ADH5 or SFA1 or ADH1
   Evidence: PMID 12702265
   Note: MetaNetX ID curated (PR #220)

12. alcohol acetyltransferase (isoamyl alcohol) (r_0160), EC 2.3.1.84
   acetyl-CoA + isoamylol → CoA + isoamyl acetate  (cytoplasm)
   Genes: ATF2 or ATF1
   Evidence: PMID 12957907

13. isoamyl acetate-hydrolyzing esterase (r_0656), EC 3.1.-.-
   H2O + isoamyl acetate → acetate + H+ + isoamylol  (cytoplasm)
   Genes: IAH1
   Evidence: PMID 10855721

14. aldehyde dehydrogenase (isoamyl alcohol, NADP) (r_0181), EC 1.1.1.2
   3-methylbutanal + H+ + NADPH → isoamylol + NADP(+)  (cytoplasm)
   Genes: ADH7 or ADH6
   Evidence: PMID 11742541, 12423374
   Note: MetaNetX ID curated (PR #220)

15. alcohol acetyltransferase (phenylethanol alcohol) (r_0162), EC 2.3.1.84
   2-phenylethanol + acetyl-CoA → CoA + phenethyl acetate  (cytoplasm)
   Genes: ATF2 or ATF1
   Evidence: PMID 12957907

16. aldehyde dehydrogenase (2-methylbutanol, NAD) (r_0167), EC 1.1.1.1
   2-methylbutanal + H+ + NADH → 2-methylbutanol + NAD  (mitochondrion)
   Genes: ADH4 or ADH3
   Evidence: PMID 12499363

17. aldehyde dehydrogenase (isoamyl alcohol, NAD) (r_0180), EC 1.1.1.1
   3-methylbutanal + H+ + NADH → isoamylol + NAD  (mitochondrion)
   Genes: ADH4 or ADH3
   Evidence: PMID 12499363
   Note: MetaNetX ID curated (PR #220)

18. aldehyde dehydrogenase (isobutyl alcohol, NAD) (r_0183), EC 1.1.1.1
   H+ + isobutyraldehyde + NADH → isobutanol + NAD  (mitochondrion)
   Genes: ADH4 or ADH3
   Evidence: PMID 12499363

19. alcohol acetyltransferase (ethanol) (r_0159), EC 2.3.1.84
   acetyl-CoA + ethanol → CoA + ethyl acetate  (cytoplasm)
   Genes: ATF2 or ATF1
   Evidence: PMID 12957907

20. ethyl acetate-hydrolyzing esterase (r_0369), EC 3.1.-.-
   ethyl acetate + H2O → acetate + ethanol + H+  (cytoplasm)
   Genes: IAH1
   Evidence: PMID 10855721